Organism: Homo sapiens
Category: Metabolite Pathway / Metabolic

## Description
A triglyceride (TG, triacylglycerol, TAG, or triacylglyceride) is an ester derived from glycerol and three fatty acids. Triglycerides are the main constituents of body fat in humans and other animals, as well as vegetable fat. They are also present in the blood to enable the bidirectional transference of adipose fat and blood glucose from the liver, and are a major component of human skin oils. (Wikipedia) De novo biosynthesis of triglycerides is also known as the phosphatidic acid pathway, and it is mainly associated with the liver and adipose tissue. All membrane-localized enzymes are coloured dark green in the image. First, dihydroxyacetone phosphate (or glycerone phosphate) from glycolysis is used by the cytosolic enzyme glycerol-3-phosphate dehydrogenase [NAD(+)] to synthesize sn-glycerol 3-phosphate. Second, the mitochondrial outer membrane enzyme glycerol-3-phosphate acyltransferase esterifies an acyl-group to the sn-1 position of sn-glycerol 3-phosphate to form 1-acyl-sn-glycerol 3-phosphate (lysophosphatidic acid or LPA). The next three steps are localized to the endoplasmic reticulum membrane. The enzyme 1-acyl-sn-glycerol-3-phosphate acyltransferase converts LPA into phosphatidic acid (1,2-diacyl-sn-glycerol 3-phosphate) by esterifying an acyl-group to the sn-2 position of the glycerol backbone. Next, magnesium-dependent phosphatidate phosphatase catalyzes the conversion of phosphatidic acid into diacylglycerol. Last, the enzyme diacylglycerol O-acyltransferase synthesizes triacylglycerol from diacylglycerol and a fatty acyl-CoA.

## Proteins
Glycerol-3-phosphate acyltransferase 1, mitochondrial (GPAM, Q9HCL2); Glycerol-3-phosphate dehydrogenase [NAD(+)], cytoplasmic (GPD1, P21695); 1-acyl-sn-glycerol-3-phosphate acyltransferase alpha (AGPAT1, Q99943); Diacylglycerol O-acyltransferase 1 (DGAT1, O75907); Phosphatidate phosphatase LPIN1 (LPIN1, Q14693)

## Metabolites
Coenzyme A; DG(10:0/8:0/0:0); Decanoyl-CoA; Dihydroxyacetone phosphate; Glycerol 3-phosphate; Heneicosanoyl-CoA; Hydrogen Ion; LPA(10:0/0:0); NAD; NADH; Octanoyl-CoA; PA(10:0/8:0); Phosphate; TG(10:0/8:0/21:0); Water

## Reactions and transport
1. NADH + Dihydroxyacetone phosphate + Hydrogen Ion => NAD + Glycerol 3-phosphate; catalysed by Glycerol-3-phosphate dehydrogenase [NAD(+)], cytoplasmic (GPD1)
2. Decanoyl-CoA + Glycerol 3-phosphate => Coenzyme A + LPA(10:0/0:0); catalysed by Glycerol-3-phosphate acyltransferase 1, mitochondrial (GPAM)
3. LPA(10:0/0:0) + Octanoyl-CoA => Coenzyme A + PA(10:0/8:0); catalysed by 1-acyl-sn-glycerol-3-phosphate acyltransferase alpha (AGPAT1)
4. Water + PA(10:0/8:0) => DG(10:0/8:0/0:0) + Phosphate; catalysed by Phosphatidate phosphatase LPIN1 (LPIN1)
5. Heneicosanoyl-CoA + DG(10:0/8:0/0:0) => Coenzyme A + TG(10:0/8:0/21:0); catalysed by Diacylglycerol O-acyltransferase 1 (DGAT1)

## Linked pathways
Glycolysis via Dihydroxyacetone phosphate

## References
PMID 18238778, PMID 21873652, PMID 16214399, PMID 8944226, PMID 24549054, PMID 7772607, PMID 14702039, PMID 17974005

Pathway: De Novo Triacylglycerol Biosynthesis TG(10:0/8:0/21:0) (SMP0026743, PW027618)